One subsystem of Clostridium_sp_M62 (aitorres2/Analysis-of-Metabolic-Interactions-in-a-Synthetic-Consortium-Including-Butyrogenic-Gut-Microbes), a genome-scale metabolic model of an organism or community that the file does not name: 4 reactions and 3 genes.

1. L-Tryptophan:2-oxoglutarate aminotransferase, EC 2.6.1.1, 2.6.1.57, 2.6.1.27
   2-Oxoglutarate + L-Tryptophan ⇌ L-Glutamate + Indolepyruvate  (cytosol)
   Genes: contig_23_4476_5639 or contig_24_126444_125323 or contig_35_18967_17864
   KEGG R00684; MetaNetX MNXR104947

2. L-Phenylalanine:2-oxoglutarate aminotransferase, EC 2.6.1.1, 2.6.1.57, 2.6.1.27
   2-Oxoglutarate + L-Phenylalanine ⇌ L-Glutamate + Phenylpyruvate  (cytosol)
   Genes: contig_23_4476_5639 or contig_24_126444_125323 or contig_35_18967_17864
   MetaNetX MNXR102631

3. 5-Hydroxy-L-tryptophan:2-oxoglutarate aminotransferase, EC 2.6.1.1, 2.6.1.57, 2.6.1.27
   2-Oxoglutarate + 5-Hydroxy-L-tryptophan ⇌ L-Glutamate + 5-Hydroxyindolepyruvate  (cytosol)
   Genes: contig_23_4476_5639 or contig_24_126444_125323 or contig_35_18967_17864
   MetaNetX MNXR107675

4. Chorismate pyruvatemutase, EC 5.4.99.5
   Chorismate → Prephenate  (cytosol)
   KEGG R01715; MetaNetX MNXR96708

Genes: contig_23_4476_5639, contig_24_126444_125323, contig_35_18967_17864

Subsystem: L-phenylalanine biosynthesis I